Prevotella_stercorea_DSM_18206 (opencobra/cobratoolbox): genome-scale metabolic model of Leyella stercorea DSM 18206
File Prevotella_stercorea_DSM_18206.mat in the GitHub repository opencobra/cobratoolbox.
Stefania Magnusdottir, Almut Heinken, Laura Kutt, Dmitry Ravcheev, Eugen Bauer, Ines Thiele

The model has 878 reactions, 817 metabolites and 460 genes. Metabolites by compartment: cytosol 723, extracellular space 94.

Subsystems (reactions, genes):
- Glycerophospholipid metabolism: 109, 13
- Exchange/demand reaction: 105, 109
- Transport, extracellular: 99, 22
- Fatty acid synthesis: 79, 3
- Nucleotide interconversion: 50, 23
- Lipopolysaccharide biosynthesis: 30, 7
- Folate metabolism: 26, 19
- Glycolysis/gluconeogenesis: 20, 16
- Peptide metabolism: 18, 4
- NAD metabolism: 17, 10
- Terpenoid backbone biosynthesis: 16, 11
- Ubiquinone and other terpenoid-quinone biosynthesis: 15, 7
- Glycine, serine, alanine and threonine metabolism: 15, 15
- Pyrimidine synthesis: 15, 17
- Fatty acid oxidation: 14, 7
- Cell wall biosynthesis: 14, 13
- Aminosugar metabolism: 12, 16
- Citric acid cycle: 12, 12
- Pentose phosphate pathway: 12, 8
- Purine synthesis: 11, 10
- Vitamin B2 metabolism: 11, 10
- Methionine and cysteine metabolism: 10, 8
- Purine catabolism: 9, 8
- CoA synthesis: 9, 6
- Pyrimidine catabolism: 9, 6
- Fructose and mannose metabolism: 9, 11
- Starch and sucrose metabolism: 8, 5
- Energy metabolism: 8, 20
- Phenylalanine metabolism: 8, 8
- Valine, leucine, and isoleucine metabolism: 8, 2
- Vitamin B12 metabolism: 7, 1
- Propanoate metabolism: 6, 6
- Plant polysaccharide degradation: 6, 3
- Lysine metabolism: 5, 3
- Pyruvate metabolism: 5, 6
- Arginine and Proline Metabolism: 5, 6
- Alanine and aspartate metabolism: 5, 5
- Galactose metabolism: 5, 6
- Glutamate metabolism: 5, 6
- Thiamine metabolism: 5, 6
- Nucleotide salvage pathway: 4, 3
- Vitamin B6 metabolism: 4, 5
- Histidine metabolism: 4, 4
- Cholesterol metabolism: 3, 2
- Nucleotide sugar metabolism: 3, 4
- Unassigned: 3, 2
- Pentose and glucuronate interconversions: 2, 2
- Glutathione metabolism: 2, 4
- Tryptophan metabolism: 2, 1
- Glyoxylate and dicarboxylate metabolism: 2, 2
- Aminobenzoate degradation: 1, 3
- Biotin metabolism: 1, 1
- beta-Alanine metabolism: 1, 1
- Butanoate metabolism: 1, 1
- Benzoate degradation: 1, 1
- N-glycan synthesis: 1, 1
- Urea cycle: 1, 0
- tRNA Charging: 1, 1
- Tetrahydrobiopterin metabolism: 1, 1
- Miscellaneous: 1, 0
- Oxidative phosphorylation: 1, 0
- Others: 1, 1
- Lipoate metabolism: 1, 1
- ROS detoxification: 1, 2
- Sulfur metabolism: 1, 1
- Tyrosine metabolism: 1, 1
- Reactions with no subsystem: 1, 0

Biomass reaction biomass337: 35.5403 Water + 0.21909 L-glutamate(1-) + 0.0030965 acyl carrier protein + 0.0030965 Coenzyme A + 0.0030965 Nicotinamide adenine dinucleotide phosphate + 40.1102 ATP + 0.13541 GTP + 0.21909 L-glutamine + 0.0030965 Adenosylcobalamin + 0.20083 L-aspartate(1-) + 0.0030965 10-Formyltetrahydrofolate + 0.0030965 5,6,7,8-Tetrahydrofolate + 0.42793 L-alanine + 0.50987 Glycine + 0.079264 L-histidine + 0.37539 L-leucine + 0.21107 L-threonine + 0.0030965 2-Demethylmenaquinone 8 + 0.0030965 S-Adenosyl-L-methionine + 0.0030965 Menaquinone 8 + 0.076146 L-cysteine + 0.2467 L-argininium(1+) + 0.20083 L-asparagine + 0.0030965 calcium(2+) + 0.0030965 Mn2+ + 0.0030965 Zinc + 0.010648 Phosphatidylglycerol (dioctadecanoyl, n-C18:0) + 0.010648 cardiolipin (tetraoctadecanoyl, n-C18:0) + 0.010648 Phosphatidylglycerol (14-methyl-hexadecanoyl, anteiso-C17) + 0.010648 cardiolipin (14-methyl-hexadecanoyl, anteiso-C17) + 0.010648 Phosphatidylglycerol (15-methyl-hexadecanoyl, iso-C17) + 0.010648 cardiolipin (15-methyl-hexadecanoyl, iso-C17) + 0.084104 CTP + 0.0030965 Co2+ + 0.090832 UTP + 0.17946 L-serine + 0.0030965 Ubiquinone-8 + 0.0030965 Cu2+ + 0.28544 L-lysinium(1+) + 0.0030965 Nicotinamide adenine dinucleotide + 0.0030965 Fe2+ + 0.0030965 Fe3+ + 0.0030965 Flavin adenine dinucleotide oxidized + 0.016343 dTTP + 0.016343 dATP + 0.1278 L-methionine + 0.15452 L-phenylalanine + 0.18435 L-proline + 0.12068 L-tyrosine + 0.0030965 Reduced glutathione + 0.0030965 Protoheme + 0.025011 core oligosaccharide lipid A + 0.2418 L-isoleucine + 0.025011 Undecaprenyl diphosphate + 0.0030965 potassium + 0.0030965 5-Methyltetrahydrofolate + 0.0030965 magnesium + 0.0030965 Putrescine + 0.015699 dGTP + 0.015699 dCTP + 0.025011 Peptidoglycan polymer (n subunits) + 0.0030965 Pyridoxal 5'-phosphate + 0.010648 phosphatidylethanolamine (dioctadecanoyl, n-C18:0) + 0.010648 Phosphatidylethanolamine (14-methyl-hexadecanoyl, anteiso-C17) + 0.010648 Phosphatidylethanolamine (15-methyl-hexadecanoyl, iso-C17) + 0.0030965 Riboflavin + 0.0030965 Siroheme + 0.0030965 sulfate + 0.0030965 Spermidine + 0.0030965 Thiamine diphosphate + 0.047202 L-tryptophan + 0.35223 L-valine + DNA replication + Protein biosynthesis + 0.0030965 Chloride + RNA transcription => 40 proton + 39.9969 hydrogenphosphate + 0.4846 Diphosphate + 40 ADP + 0.0030965 apoprotein + 0.0030965 Cobinamide + Produced biomass + 0.0030965 5,6-Dimethylbenzimidazole + 0.025011 Peptidoglycan polymer (n-1 subunits)